A KEGG organism pathway
Organism: Mycobacterium tuberculosis UT205 (Prokaryotes > Bacteria > Actinomycetota > Mycobacterium)
The steps and any description are KEGG's general ones. This genome's genes are matched to them by orthology.

[Reaction sequence 1]
Step 1: beta-D-Glucose 6-phosphate => D-Glucono-1,5-lactone 6-phosphate. beta-D-Glucose 6-phosphate + NADP+ <=> D-Glucono-1,5-lactone 6-phosphate + NADPH + H+ (R02736, EC 1.1.1.363, 1.1.1.49). Catalysed by glucose-6-phosphate 1-dehydrogenase: zwf1 (UDA_1121), zwf2 (UDA_1447c). Alternatively: beta-D-Glucose 6-phosphate + NAD+ <=> D-Glucono-1,5-lactone 6-phosphate + NADH + H+ (R10907, EC 1.1.1.363). Catalysed by glucose-6-phosphate 1-dehydrogenase: zwf1, zwf2.
Step 2: D-Glucono-1,5-lactone 6-phosphate => 6-Phospho-D-gluconate. D-Glucono-1,5-lactone 6-phosphate + H2O <=> 6-Phospho-D-gluconate (R02035, EC 3.1.1.31). Catalysed by 6-phosphogluconolactonase: devB (UDA_1445c).
Step 3: 6-Phospho-D-gluconate => D-Ribulose 5-phosphate. 6-Phospho-D-gluconate + NADP+ <=> D-Ribulose 5-phosphate + CO2 + NADPH + H+ (R01528, EC 1.1.1.44). Catalysed by 6-phosphogluconate dehydrogenase: gnd2 (UDA_1122), gnd1 (UDA_1844c). Alternatively: 6-Phospho-D-gluconate + NAD+ <=> D-Ribulose 5-phosphate + CO2 + NADH + H+ (R10221, EC 1.1.1.343). Catalysed by 6-phosphogluconate dehydrogenase: gnd2, gnd1.
Step 4: D-Ribulose 5-phosphate <=> D-Xylulose 5-phosphate (R01529, EC 5.1.3.1). Catalysed by ribulose-phosphate 3-epimerase: rpe (UDA_1408).
Step 5: From the product of step 3: D-Ribulose 5-phosphate <=> D-Ribose 5-phosphate. D-Ribose 5-phosphate <=> D-Ribulose 5-phosphate (R01056, EC 5.3.1.6). Catalysed by ribose 5-phosphate isomerase B: UDA_2465c.
Step 6: D-Ribose 5-phosphate + D-Xylulose 5-phosphate <=> Sedoheptulose 7-phosphate + D-Glyceraldehyde 3-phosphate. Sedoheptulose 7-phosphate + D-Glyceraldehyde 3-phosphate <=> D-Ribose 5-phosphate + D-Xylulose 5-phosphate (R01641, EC 2.2.1.1). Catalysed by transketolase: tkt (UDA_1449c).
Step 7: Sedoheptulose 7-phosphate + D-Glyceraldehyde 3-phosphate <=> D-Erythrose 4-phosphate + D-Fructose 6-phosphate (R08575, EC 2.2.1.2). Catalysed by transaldolase: tal (UDA_1448c).
Step 8: D-Erythrose 4-phosphate + D-Xylulose 5-phosphate <=> D-Fructose 6-phosphate + D-Glyceraldehyde 3-phosphate. D-Fructose 6-phosphate + D-Glyceraldehyde 3-phosphate <=> D-Erythrose 4-phosphate + D-Xylulose 5-phosphate (R01067, EC 2.2.1.1). Catalysed by transketolase: tkt.
Step 9: D-Fructose 6-phosphate <=> alpha-D-Glucose 6-phosphate. alpha-D-Glucose 6-phosphate <=> D-Fructose 6-phosphate (R13199, EC 5.3.1.9). Catalysed by glucose-6-phosphate isomerase: pgi (UDA_0946c).
Step 10: alpha-D-Glucose 6-phosphate <=> beta-D-Glucose 6-phosphate (R02739, EC 5.3.1.9). Catalysed by glucose-6-phosphate isomerase: pgi.

[Reaction sequence 2]
Step 1: alpha-D-Glucose => alpha-D-Glucose 6-phosphate. ATP + alpha-D-Glucose <=> ADP + alpha-D-Glucose 6-phosphate (R01786, EC 2.7.1.2). Catalysed by glucokinase: UDA_0650. Alternatively: Polyphosphate + alpha-D-Glucose <=> Polyphosphate + alpha-D-Glucose 6-phosphate (R02189, EC 2.7.1.63). Catalysed by polyphosphate glucokinase: ppgK (UDA_2702).
Step 2: alpha-D-Glucose 6-phosphate <=> D-Fructose 6-phosphate. Reaction R13199 (pgi), as in step 9 of reaction sequence 1.
Step 3: D-Fructose 6-phosphate => D-Fructose 1,6-bisphosphate. ATP + D-Fructose 6-phosphate <=> ADP + D-Fructose 1,6-bisphosphate (R00756, EC 2.7.1.11). Catalysed by 6-phosphofructokinase 2: pfkB (UDA_2029c); ATP-dependent phosphofructokinase / diphosphate-dependent phosphofructokinase: pfkA (UDA_3010c).
Step 4: D-Fructose 1,6-bisphosphate <=> Glycerone phosphate + D-Glyceraldehyde 3-phosphate (R01068, EC 4.1.2.13). Catalysed by fructose-bisphosphate aldolase, class II: fba (UDA_0363c).
Step 5: Glycerone phosphate <=> D-Glyceraldehyde 3-phosphate. D-Glyceraldehyde 3-phosphate <=> Glycerone phosphate (R01015, EC 5.3.1.1). Catalysed by triosephosphate isomerase (TIM): tpi (UDA_1438).
Step 6: D-Glyceraldehyde 3-phosphate <=> 3-Phospho-D-glyceroyl phosphate. D-Glyceraldehyde 3-phosphate + Orthophosphate + NAD+ <=> 3-Phospho-D-glyceroyl phosphate + NADH + H+ (R01061, EC 1.2.1.12). Catalysed by glyceraldehyde 3-phosphate dehydrogenase (phosphorylating): gap (UDA_1436).
Step 7: 3-Phospho-D-glyceroyl phosphate <=> 3-Phospho-D-glycerate. ATP + 3-Phospho-D-glycerate <=> ADP + 3-Phospho-D-glyceroyl phosphate (R01512, EC 2.7.2.3). Catalysed by phosphoglycerate kinase: pgk (UDA_1437).
Step 8: 3-Phospho-D-glycerate <=> 2-Phospho-D-glycerate. 2-Phospho-D-glycerate <=> 3-Phospho-D-glycerate (R01518, EC 5.4.2.11). Catalysed by 2,3-bisphosphoglycerate-dependent phosphoglycerate mutase: gpm1 (UDA_0489).
Step 9: 2-Phospho-D-glycerate <=> Phosphoenolpyruvate. 2-Phospho-D-glycerate <=> Phosphoenolpyruvate + H2O (R00658, EC 4.2.1.11). Catalysed by enolase 1/2/3: eno (UDA_1023).
Step 10: Phosphoenolpyruvate => Pyruvate. ATP + Pyruvate <=> ADP + Phosphoenolpyruvate (R00200, EC 2.7.1.40). Catalysed by pyruvate kinase: pykA (UDA_1617).

[Reaction sequence 3]
Step 1: Acetyl-CoA + Oxaloacetate <=> Citrate. Citrate + CoA <=> Acetyl-CoA + H2O + Oxaloacetate (R00351, EC 2.3.3.1, 2.3.3.5). Catalysed by citrate synthase: citA (UDA_0889c), gltA2 (UDA_0896), gltA1 (UDA_1131).
Step 2: Citrate => Isocitrate. Citrate <=> cis-Aconitate + H2O (R01325, EC 4.2.1.3). Catalysed by aconitate hydratase: acn (UDA_1475c). Then: Isocitrate <=> cis-Aconitate + H2O (R01900, EC 4.2.1.3). Catalysed by aconitate hydratase: acn. Alternatively: Citrate <=> Isocitrate (R01324, EC 4.2.1.3). Catalysed by aconitate hydratase: acn.
Step 3: Isocitrate => 2-Oxoglutarate. Isocitrate + NADP+ <=> Oxalosuccinate + NADPH + H+ (R01899, EC 1.1.1.42). Catalysed by isocitrate dehydrogenase: icd2 (UDA_0066c), icd1 (UDA_3339c). Then: Oxalosuccinate <=> 2-Oxoglutarate + CO2 (R00268, EC 1.1.1.42). Catalysed by isocitrate dehydrogenase: icd2, icd1. Alternatively: Isocitrate + NADP+ <=> 2-Oxoglutarate + CO2 + NADPH + H+ (R00267, EC 1.1.1.42). Catalysed by isocitrate dehydrogenase: icd2, icd1.
Step 4: 2-Oxoglutarate + Enzyme N6-(lipoyl)lysine => [Dihydrolipoyllysine-residue succinyltransferase] S-succinyldihydrolipoyllysine. 2-Oxoglutarate + Thiamin diphosphate <=> 3-Carboxy-1-hydroxypropyl-ThPP + CO2 (R00621, EC 1.2.4.2). Catalysed by multifunctional 2-oxoglutarate metabolism enzyme: sucA (UDA_1248c). Then: 3-Carboxy-1-hydroxypropyl-ThPP + Enzyme N6-(lipoyl)lysine <=> [Dihydrolipoyllysine-residue succinyltransferase] S-succinyldihydrolipoyllysine + Thiamin diphosphate (R03316, EC 1.2.4.2). Catalysed by multifunctional 2-oxoglutarate metabolism enzyme: sucA. Alternatively: 2-Oxoglutarate + Enzyme N6-(lipoyl)lysine <=> [Dihydrolipoyllysine-residue succinyltransferase] S-succinyldihydrolipoyllysine + CO2 (R01700, EC 1.2.4.2). Catalysed by multifunctional 2-oxoglutarate metabolism enzyme: sucA.
Step 5: [Dihydrolipoyllysine-residue succinyltransferase] S-succinyldihydrolipoyllysine => Succinyl-CoA + Enzyme N6-(dihydrolipoyl)lysine. Succinyl-CoA + Enzyme N6-(dihydrolipoyl)lysine <=> CoA + [Dihydrolipoyllysine-residue succinyltransferase] S-succinyldihydrolipoyllysine (R02570, EC 2.3.1.61). Catalysed by multifunctional 2-oxoglutarate metabolism enzyme: sucA.
Step 6: Enzyme N6-(dihydrolipoyl)lysine => Enzyme N6-(lipoyl)lysine. Enzyme N6-(dihydrolipoyl)lysine + NAD+ <=> Enzyme N6-(lipoyl)lysine + NADH + H+ (R07618, EC 1.8.1.4). Catalysed by dihydrolipoyl dehydrogenase: lpd (UDA_0462).
* Alternative to steps 4-5: 2-Oxoglutarate <=> Succinyl-CoA. 2 Reduced ferredoxin + Succinyl-CoA + CO2 + 2 H+ <=> 2 Oxidized ferredoxin + 2-Oxoglutarate + CoA (R01197, EC 1.2.7.11, 1.2.7.3). Catalysed by 2-oxoglutarate/2-oxoacid ferredoxin oxidoreductase subunit alpha: UDA_2455c; 2-oxoglutarate/2-oxoacid ferredoxin oxidoreductase subunit beta: UDA_2454c.
Step 7: Succinyl-CoA <=> Succinate. ATP + Succinate + CoA <=> ADP + Orthophosphate + Succinyl-CoA (R00405, EC 6.2.1.5). Catalysed by succinyl-CoA synthetase alpha subunit: sucD (UDA_0952); succinyl-CoA synthetase beta subunit: sucC (UDA_0951).
Step 8: Succinate <=> Fumarate. Quinone + Succinate <=> Hydroquinone + Fumarate (R02164, EC 1.3.5.1). Catalysed by succinate dehydrogenase flavoprotein subunit: UDA_0248c, sdhA (UDA_3318); succinate dehydrogenase iron-sulfur subunit: UDA_0247c, sdhB (UDA_3319); succinate dehydrogenase cytochrome b subunit: sdhC (UDA_3316); succinate dehydrogenase membrane anchor subunit: sdhD (UDA_3317); succinate dehydrogenase flavoprotein subunit: frdA (UDA_1552); succinate dehydrogenase iron-sulfur subunit: frdB (UDA_1553); succinate dehydrogenase subunit C: frdC (UDA_1554); succinate dehydrogenase subunit D: frdD (UDA_1555).
Step 9: Fumarate <=> (S)-Malate. (S)-Malate <=> Fumarate + H2O (R01082, EC 4.2.1.2). Catalysed by fumarate hydratase, class II: fum (UDA_1098c).
Step 10: (S)-Malate => Oxaloacetate. (S)-Malate + NAD+ <=> Oxaloacetate + NADH + H+ (R00342, EC 1.1.1.37). Catalysed by malate dehydrogenase: mdh (UDA_1240). Alternatively: (S)-Malate + Quinone <=> Oxaloacetate + Hydroquinone (R00361, EC 1.1.5.4). Catalysed by malate dehydrogenase (quinone): mqo (UDA_2852c).

[Reaction sequence 4 (genes listed for only part of it)]
Step 1: Oxaloacetate + Propanoyl-CoA <=> 2-Methylcitrate. 2-Methylcitrate + CoA <=> Propanoyl-CoA + Oxaloacetate + H2O (R00931, EC 2.3.3.5). Catalysed by 2-methylcitrate synthase: gltA1.
Step 2: 2-Methylcitrate => 2-Methyl-trans-aconitate. Reaction R11263. No gene is listed for this step.
Step 3: 2-Methyl-trans-aconitate => (Z)-But-2-ene-1,2,3-tricarboxylate. Reaction R11264. No gene is listed for this step.
* Alternative to steps 2-3: 2-Methylcitrate => (Z)-But-2-ene-1,2,3-tricarboxylate. 2-Methylcitrate <=> (Z)-But-2-ene-1,2,3-tricarboxylate + H2O (R04424, EC 4.2.1.79). Catalysed by 2-methylcitrate dehydratase: UDA_1130.
Step 4: (Z)-But-2-ene-1,2,3-tricarboxylate <=> (2S,3R)-3-Hydroxybutane-1,2,3-tricarboxylate. (2S,3R)-3-Hydroxybutane-1,2,3-tricarboxylate <=> (Z)-But-2-ene-1,2,3-tricarboxylate + H2O (R04425, EC 4.2.1.99). Catalysed by aconitate hydratase A / 2-methylisocitrate dehydratase: acn.
Step 5: (2S,3R)-3-Hydroxybutane-1,2,3-tricarboxylate <=> Succinate. (2S,3R)-3-Hydroxybutane-1,2,3-tricarboxylate <=> Pyruvate + Succinate (R00409, EC 4.1.3.30). Catalysed by isocitrate/methylisocitrate lyase: icl (UDA_0467), aceAa (UDA_1915), aceAb (UDA_1916).
Step 6: Succinate <=> Fumarate. Reaction R02164 (UDA_0248c, sdhA, UDA_0247c, sdhB, sdhC, sdhD, frdA, frdB, frdC, frdD), as in step 8 of reaction sequence 3.
Step 7: Fumarate <=> (S)-Malate. Reaction R01082 (fum), as in step 9 of reaction sequence 3.
Step 8: (S)-Malate => Oxaloacetate. Reaction R00342 (mdh), as in step 10 of reaction sequence 3. Alternatively: Reaction R00361 (mqo), as in step 10 of reaction sequence 3.

[Reaction sequence 5]
Step 1: Acetyl-CoA + Oxaloacetate <=> Citrate. Reaction R00351 (citA, gltA2, gltA1), as in step 1 of reaction sequence 3.
Step 2: Citrate => cis-Aconitate. Reaction R01325 (acn), as in step 2 of reaction sequence 3.
Step 3: cis-Aconitate => Isocitrate. Reaction R01900 (acn), as in step 2 of reaction sequence 3.
Step 4: Isocitrate => Glyoxylate. Isocitrate <=> Succinate + Glyoxylate (R00479, EC 4.1.3.1). Catalysed by isocitrate/methylisocitrate lyase: icl, aceAa, aceAb.
Step 5: Acetyl-CoA + Glyoxylate <=> (S)-Malate. (S)-Malate + CoA <=> Acetyl-CoA + H2O + Glyoxylate (R00472, EC 2.3.3.9). Catalysed by malate synthase: glcB (UDA_1837c).
Step 6: (S)-Malate <=> Oxaloacetate. Reaction R00342 (mdh), as in step 10 of reaction sequence 3.

[Reaction sequence 6]
Step 1: Glycine + Lipoylprotein <=> [Protein]-S8-aminomethyldihydrolipoyllysine + CO2 (R03425, EC 1.4.4.2). Catalysed by glycine cleavage system P protein (glycine dehydrogenase): gcvB (UDA_1832).
Step 2: [Protein]-S8-aminomethyldihydrolipoyllysine + Tetrahydrofolate <=> Dihydrolipoylprotein + 5,10-Methylenetetrahydrofolate + Ammonia (R04125, EC 2.1.2.10). Catalysed by glycine cleavage system T protein (aminomethyltransferase): gcvT (UDA_2211c).
Step 3: Dihydrolipoylprotein => Lipoylprotein. Dihydrolipoylprotein + NAD+ <=> Lipoylprotein + NADH + H+ (R03815, EC 1.8.1.4). Catalysed by dihydrolipoyl dehydrogenase: lpd.
Step 4: From the substrate of step 2: Glycine + Tetrahydrofolate => Ammonia + 5,10-Methylenetetrahydrofolate. Glycine + Tetrahydrofolate + NAD+ <=> 5,10-Methylenetetrahydrofolate + Ammonia + CO2 + NADH + H+ (R01221, EC 1.4.1.27). Catalysed by glycine cleavage system P protein (glycine dehydrogenase): gcvB; dihydrolipoyl dehydrogenase: lpd; glycine cleavage system T protein (aminomethyltransferase): gcvT; glycine cleavage system H protein: gcvH (UDA_1826).

[Reaction sequence 7]
Step 1: 3-Phospho-D-glycerate => 3-Phosphonooxypyruvate. 3-Phospho-D-glycerate + NAD+ <=> 3-Phosphonooxypyruvate + NADH + H+ (R01513, EC 1.1.1.95). Catalysed by D-3-phosphoglycerate dehydrogenase / 2-oxoglutarate reductase: serA2 (UDA_0728c), serA1 (UDA_2996c).
Step 2: 3-Phosphonooxypyruvate => O-Phospho-L-serine. O-Phospho-L-serine + 2-Oxoglutarate <=> 3-Phosphonooxypyruvate + L-Glutamate (R04173, EC 2.6.1.52). Catalysed by phosphoserine aminotransferase: serC (UDA_0884c).
Step 3: O-Phospho-L-serine => L-Serine. O-Phospho-L-serine + H2O <=> L-Serine + Orthophosphate (R00582, EC 3.1.3.3). Catalysed by phosphoserine phosphatase: serB2 (UDA_3042c).

[Reaction sequence 8]
Step 1: Propanoyl-CoA => (S)-Methylmalonyl-CoA. ATP + Propanoyl-CoA + HCO3- <=> ADP + Orthophosphate + (S)-Methylmalonyl-CoA (R01859, EC 6.4.1.3). Catalysed by acetyl-CoA/propionyl-CoA/long-chain acyl-CoA carboxylase, biotin carboxylase, biotin carboxyl carrier protein: accA3 (UDA_3285); acetyl-CoA/propionyl-CoA carboxylase carboxyl transferase subunit: accD6 (UDA_2247); propionyl-CoA/long-chain acyl-CoA carboxylase carboxyl transferase subunit: accD5 (UDA_3280); acyl-CoA carboxylase epsilon subunit: UDA_3281.
Step 2: (S)-Methylmalonyl-CoA => (R)-Methylmalonyl-CoA. (R)-Methylmalonyl-CoA <=> (S)-Methylmalonyl-CoA (R02765, EC 5.1.99.1). Catalysed by methylmalonyl-CoA/ethylmalonyl-CoA epimerase: UDA_1322A.
Step 3: (R)-Methylmalonyl-CoA <=> Succinyl-CoA (R00833, EC 5.4.99.2). Catalysed by methylmalonyl-CoA mutase: mutA (UDA_1492), mutB (UDA_1493).

[Reaction sequence 9]
Step 1: L-Serine => O-Acetyl-L-serine. L-Serine + Acetyl-CoA <=> O-Acetyl-L-serine + CoA (R00586, EC 2.3.1.30). Catalysed by serine O-acetyltransferase: cysE (UDA_2335).
Step 2: O-Acetyl-L-serine + Hydrogen sulfide => L-Cysteine. O-Acetyl-L-serine + Hydrogen sulfide <=> L-Cysteine + Acetate (R00897, EC 2.5.1.47). Catalysed by cysteine synthase: cysK1 (UDA_2334), UDA_3684.

[Reaction sequence 10]
Step 1: Acetyl-CoA <=> Acetyl phosphate. Acetyl-CoA + Orthophosphate <=> CoA + Acetyl phosphate (R00230, EC 2.3.1.8). Catalysed by phosphate acetyltransferase: pta (UDA_0408).
Step 2: Acetyl phosphate <=> Acetate. ATP + Acetate <=> ADP + Acetyl phosphate (R00315, EC 2.7.2.1). Catalysed by acetate kinase: ackA (UDA_0409).

[Reaction sequence 11 (genes listed for only part of it)]
Step 1: CO2 + D-Ribulose 1,5-bisphosphate => 3-Phospho-D-glycerate. Reaction R00024. No gene is listed for this step.
Step 2: 3-Phospho-D-glycerate <=> 3-Phospho-D-glyceroyl phosphate. Reaction R01512 (pgk), as in step 7 of reaction sequence 2.
Step 3: 3-Phospho-D-glyceroyl phosphate <=> D-Glyceraldehyde 3-phosphate. Reaction R01061 (gap), as in step 6 of reaction sequence 2.
Step 4: D-Glyceraldehyde 3-phosphate <=> Glycerone phosphate. Reaction R01015 (tpi), as in step 5 of reaction sequence 2.
Step 5: D-Glyceraldehyde 3-phosphate + Glycerone phosphate <=> D-Fructose 1,6-bisphosphate. Reaction R01068 (fba), as in step 4 of reaction sequence 2.
Step 6: D-Fructose 1,6-bisphosphate => D-Fructose 6-phosphate. D-Fructose 1,6-bisphosphate + H2O <=> D-Fructose 6-phosphate + Orthophosphate (R00762, EC 3.1.3.11). Catalysed by fructose-1,6-bisphosphatase II: UDA_1099c.
Step 7: D-Fructose 6-phosphate + D-Glyceraldehyde 3-phosphate <=> D-Erythrose 4-phosphate + D-Xylulose 5-phosphate. Reaction R01067 (tkt), as in step 8 of reaction sequence 1.
Step 8: D-Erythrose 4-phosphate + Glycerone phosphate => Sedoheptulose 1,7-bisphosphate. Sedoheptulose 1,7-bisphosphate <=> Glycerone phosphate + D-Erythrose 4-phosphate (R01829, EC 4.1.2.13). Catalysed by fructose-bisphosphate aldolase, class II: fba.
Step 9: From the product of step 7: D-Erythrose 4-phosphate + D-Fructose 6-phosphate <=> Sedoheptulose 7-phosphate + D-Glyceraldehyde 3-phosphate. Reaction R08575 (tal), as in step 7 of reaction sequence 1.
Step 10: From the product of step 8: Sedoheptulose 1,7-bisphosphate => Sedoheptulose 7-phosphate. Reaction R01845. No gene is listed for this step.
Step 11: Sedoheptulose 7-phosphate + D-Glyceraldehyde 3-phosphate <=> D-Ribose 5-phosphate + D-Xylulose 5-phosphate. Reaction R01641 (tkt), as in step 6 of reaction sequence 1.
Step 12: D-Ribose 5-phosphate <=> D-Ribulose 5-phosphate. Reaction R01056 (UDA_2465c), as in step 5 of reaction sequence 1.
Step 13: From the product of step 11: D-Xylulose 5-phosphate <=> D-Ribulose 5-phosphate. Reaction R01529 (rpe), as in step 4 of reaction sequence 1.
Step 14: D-Ribulose 5-phosphate => D-Ribulose 1,5-bisphosphate. Reaction R01523. No gene is listed for this step.

[Reaction sequence 12 (genes listed for only part of it)]
Step 1: Acetyl-CoA <=> Pyruvate. 2 Reduced ferredoxin + Acetyl-CoA + CO2 + 2 H+ <=> 2 Oxidized ferredoxin + Pyruvate + CoA (R01196, EC 1.2.7.11). Catalysed by 2-oxoglutarate/2-oxoacid ferredoxin oxidoreductase subunit alpha: UDA_2455c; 2-oxoglutarate/2-oxoacid ferredoxin oxidoreductase subunit beta: UDA_2454c.
Step 2: Pyruvate => Phosphoenolpyruvate. ATP + Pyruvate + Orthophosphate <=> AMP + Phosphoenolpyruvate + Diphosphate (R00206, EC 2.7.9.1). Catalysed by pyruvate, orthophosphate dikinase: ppdK (UDA_1127c).
Step 3: Phosphoenolpyruvate => Oxaloacetate. Reaction R00345. No gene is listed for this step.
* Alternative to steps 2-3: Pyruvate => Oxaloacetate. ATP + Pyruvate + HCO3- <=> ADP + Orthophosphate + Oxaloacetate (R00344, EC 6.4.1.1). Catalysed by pyruvate carboxylase: pca (UDA_2967c).
Step 4: Oxaloacetate <=> (S)-Malate. Reaction R00342 (mdh), as in step 10 of reaction sequence 3.
Step 5: (S)-Malate <=> Fumarate. Reaction R01082 (fum), as in step 9 of reaction sequence 3.
Step 6: Fumarate <=> Succinate. Reaction R02164 (UDA_0248c, sdhA, UDA_0247c, sdhB, sdhC, sdhD, frdA, frdB, frdC, frdD), as in step 8 of reaction sequence 3.
Step 7: Succinate <=> Succinyl-CoA. Reaction R00405 (sucD, sucC), as in step 7 of reaction sequence 3.
Step 8: Succinyl-CoA <=> 2-Oxoglutarate. Reaction R01197 (UDA_2455c, UDA_2454c), as in the alternative to steps 4-5 of reaction sequence 3.
Step 9: 2-Oxoglutarate <=> Isocitrate. Reaction R00267 (icd2, icd1), as in step 3 of reaction sequence 3.
Step 10: Isocitrate => cis-Aconitate. Reaction R01900 (acn), as in step 2 of reaction sequence 3.
Step 11: cis-Aconitate => Citrate. Reaction R01325 (acn), as in step 2 of reaction sequence 3.
Step 12: Citrate => (3S)-Citryl-CoA. Reaction R01322. No gene is listed for this step.
Step 13: (3S)-Citryl-CoA => Oxaloacetate + Acetyl-CoA. Reaction R00354. No gene is listed for this step.

[Further reactions]
* Acetyl-CoA => Malonyl-CoA. ATP + Acetyl-CoA + HCO3- <=> ADP + Orthophosphate + Malonyl-CoA (R00742, EC 6.4.1.2). Catalysed by acetyl-CoA carboxylase biotin carboxyl carrier protein: TB7.3 (UDA_3221c); acetyl-CoA/propionyl-CoA/long-chain acyl-CoA carboxylase, biotin carboxylase, biotin carboxyl carrier protein: accA3; acetyl-CoA/propionyl-CoA carboxylase carboxyl transferase subunit: accD6.
* 3-Hydroxypropionyl-CoA => Propenoyl-CoA. 3-Hydroxypropionyl-CoA <=> Propenoyl-CoA + H2O (R03045, EC 4.2.1.17). Catalysed by 3-hydroxyacyl-CoA dehydrogenase / enoyl-CoA hydratase / 3-hydroxybutyryl-CoA epimerase: fadB (UDA_0860).
* Crotonoyl-CoA <=> (S)-3-Hydroxybutanoyl-CoA. (S)-3-Hydroxybutanoyl-CoA <=> Crotonoyl-CoA + H2O (R03026, EC 4.2.1.17). Catalysed by 3-hydroxyacyl-CoA dehydrogenase / enoyl-CoA hydratase / 3-hydroxybutyryl-CoA epimerase: fadB.
* (S)-3-Hydroxybutanoyl-CoA <=> Acetoacetyl-CoA. (S)-3-Hydroxybutanoyl-CoA + NAD+ <=> Acetoacetyl-CoA + NADH + H+ (R01975, EC 1.1.1.35). Catalysed by 3-hydroxyacyl-CoA dehydrogenase / enoyl-CoA hydratase / 3-hydroxybutyryl-CoA epimerase: fadB.
* Acetoacetyl-CoA <=> Acetyl-CoA. 2 Acetyl-CoA <=> CoA + Acetoacetyl-CoA (R00238, EC 2.3.1.16, 2.3.1.9). Catalysed by acetyl-CoA C-acetyltransferase: fadA2 (UDA_0243), fadA (UDA_0859), UDA_0914c, fadA3 (UDA_1074c), fadA4 (UDA_1323), UDA_1867, ltp3 (UDA_3523), fadA5 (UDA_3546), fadA6 (UDA_3556c).
* (2S)-Ethylmalonyl-CoA <=> (2R)-Ethylmalonyl-CoA (R09979, EC 5.1.99.1). Catalysed by methylmalonyl-CoA/ethylmalonyl-CoA epimerase: UDA_1322A.
* Glycine => L-Serine. 5,10-Methylenetetrahydrofolate + Glycine + H2O <=> Tetrahydrofolate + L-Serine (R00945, EC 2.1.2.1). Catalysed by glycine hydroxymethyltransferase: glyA2 (UDA_0070c), glyA1 (UDA_1093).
* (S)-Malate <=> Pyruvate. (S)-Malate + NAD+ <=> Pyruvate + CO2 + NADH + H+ (R00214, EC 1.1.1.38). Catalysed by malate dehydrogenase (oxaloacetate-decarboxylating): mez (UDA_2332).
* Acetate => Acetyl-CoA. ATP + Acetate + CoA <=> AMP + Diphosphate + Acetyl-CoA (R00235, EC 6.2.1.1). Catalysed by acetyl-CoA synthetase: acs (UDA_3667).
* 10-Formyltetrahydrofolate => 5,10-Methenyltetrahydrofolate. 5,10-Methenyltetrahydrofolate + H2O <=> 10-Formyltetrahydrofolate + H+ (R01655, EC 3.5.4.9). Catalysed by methylenetetrahydrofolate dehydrogenase (NADP+) / methenyltetrahydrofolate cyclohydrolase: folD (UDA_3356c).
* 5,10-Methenyltetrahydrofolate => 5,10-Methylenetetrahydrofolate. 5,10-Methylenetetrahydrofolate + NADP+ <=> 5,10-Methenyltetrahydrofolate + NADPH (R01220, EC 1.5.1.5). Catalysed by methylenetetrahydrofolate dehydrogenase (NADP+) / methenyltetrahydrofolate cyclohydrolase: folD.
* 3-Oxopropanoate => Acetyl-CoA. 3-Oxopropanoate + CoA + NAD+ <=> Acetyl-CoA + CO2 + NADH + H+ (R00705, EC 1.2.1.18, 1.2.1.27). Catalysed by malonate-semialdehyde dehydrogenase (acetylating) / methylmalonate-semialdehyde dehydrogenase: mmsA (UDA_0753c).
* 3-Oxopropanoate => Acetyl-CoA. 3-Oxopropanoate + CoA + NADP+ <=> Acetyl-CoA + CO2 + NADPH + H+ (R00706, EC 1.2.1.18). Catalysed by malonate-semialdehyde dehydrogenase (acetylating) / methylmalonate-semialdehyde dehydrogenase: mmsA.
* D-Ribose 5-phosphate <=> 5-Phospho-alpha-D-ribose 1-diphosphate. ATP + D-Ribose 5-phosphate <=> AMP + 5-Phospho-alpha-D-ribose 1-diphosphate (R01049, EC 2.7.6.1). Catalysed by ribose-phosphate pyrophosphokinase: prsA (UDA_1017c).
* Pyruvate => Acetyl-CoA. Pyruvate + CoA + NAD+ <=> Acetyl-CoA + CO2 + NADH + H+ (R00209, EC 1.2.1.104). Catalysed by pyruvate dehydrogenase E1 component: aceE (UDA_2241); dihydrolipoyl dehydrogenase: lpd; pyruvate dehydrogenase E2 component (dihydrolipoyllysine-residue acetyltransferase): sucB (UDA_2215).
* (S)-3-Hydroxybutanoyl-CoA <=> Acetoacetyl-CoA. (S)-3-Hydroxybutanoyl-CoA + NADP+ <=> Acetoacetyl-CoA + NADPH + H+ (R01976, EC 1.1.1.157). Catalysed by 3-hydroxybutyryl-CoA dehydrogenase: fadB2 (UDA_0468), fadB3 (UDA_1715).
* 2-Oxoglutarate => Succinyl-CoA. 2-Oxoglutarate + CoA + NAD+ <=> Succinyl-CoA + CO2 + NADH + H+ (R08549, EC 1.2.1.105). Catalysed by dihydrolipoyl dehydrogenase: lpd; multifunctional 2-oxoglutarate metabolism enzyme: sucA.
* alpha-D-Glucose 6-phosphate <=> beta-D-Fructose 6-phosphate (R02740, EC 5.3.1.9). Catalysed by glucose-6-phosphate isomerase: pgi.
* L-Serine => Ammonia + Pyruvate. L-Serine <=> Pyruvate + Ammonia (R00220, EC 4.3.1.17, 4.3.1.19). Catalysed by L-serine dehydratase: sdaA (UDA_0069c); threonine dehydratase: ilvA (UDA_1559).
* Formaldehyde => Formate. S-(Hydroxymethyl)glutathione + NAD+ <=> S-Formylglutathione + NADH + H+ (R06983, EC 1.1.1.284). Catalysed by S-(hydroxymethyl)glutathione dehydrogenase / alcohol dehydrogenase: adhB (UDA_0761c).

The pathway described above: Carbon metabolism - Mycobacterium tuberculosis UT205
KEGG pathway mtd01200
Class: Pathway map

Carbon metabolism is the most basic aspect of life. This map presents an overall view of central carbon metabolism, where the number of carbons is shown for each compound denoted by a circle, excluding a cofactor (CoA, CoM, THF, or THMPT) that is replaced by an asterisk. The map contains carbon utilization pathways of glycolysis (map00010), pentose phosphate pathway (map00030), and citrate cycle (map00020), and six known carbon fixation pathways (map00710 and map00720) as well as some pathways of methane metabolism (map00680). The six carbon fixation pathways are: (1) reductive pentose phosphate cycle (Calvin cycle) in plants and cyanobacteria that perform oxygenic photosynthesis, (2) reductive citrate cycle in photosynthetic green sulfur bacteria and some chemolithoautotrophs, (3) 3-hydroxypropionate bi-cycle in photosynthetic green nonsulfur bacteria, two variants of 4-hydroxybutyrate pathways in Crenarchaeota called (4) hydroxypropionate-hydroxybutyrate cycle and (5) dicarboxylate-hydroxybutyrate cycle, and (6) reductive acetyl-CoA pathway in methanogenic bacteria.

[Modules complete in this genome]
* Serine biosynthesis, glycerate-3P => serine (M00020)
* Cysteine biosynthesis, serine => cysteine (M00021)
* Citrate cycle, first carbon oxidation, oxaloacetate => 2-oxoglutarate (M00010)
* Citrate cycle, second carbon oxidation, 2-oxoglutarate => oxaloacetate (M00011)
* Glyoxylate cycle (M00012)
* Glycolysis, core module involving three-carbon compounds (M00002)
* Pentose phosphate pathway (Pentose phosphate cycle) (M00004)
* PRPP biosynthesis, ribose-5P => PRPP (M00005)
* Pentose phosphate pathway, oxidative phase, glucose-6P => ribulose-5P (M00006)
* Glycolysis (Embden-Meyerhof pathway), glucose => pyruvate (M00001)
* Pentose phosphate pathway, non-oxidative phase, fructose-6P => ribose-5P (M00007)
* Citrate cycle (TCA cycle, Krebs cycle) (M00009)
* Propanoyl-CoA metabolism, propanoyl-CoA => succinyl-CoA (M00741)
* Glycine cleavage system (M00621)
* Phosphate acetyltransferase-acetate kinase pathway, acetyl-CoA => acetate (M00579)
* Pyruvate oxidation, pyruvate => acetyl-CoA (M00307)
* Methylcitrate cycle (M00982)
